kegg:Glyoxylate and dicarboxylate metabolism in Pseudomonas putida KT2440
Subsystem of Pseudomonas putida KT2440 (brsynth/rptools), a genome-scale metabolic model of Pseudomonas putida KT2440. It holds 23 reactions and 41 genes.

1. R288C7600, EC 3.5.1.10
   H2O + (6S)-10-formyltetrahydrofolate -> H(+) + formate + (6S)-5,6,7,8-tetrahydrofolate  (cytoplasm)
   Genes: Q88LI9_PSEPK or Q88N49_PSEPK or Q88R07_PSEPK

2. RF6B79438, EC 1.2.1.2
   formate + NAD(+) -> NADH + CO2  (cytoplasm)
   Genes: (FDHE_PSEPK and Q88QK0_PSEPK and Q88QK1_PSEPK) or (Q88KV3_PSEPK and Q88KV4_PSEPK and Q88KV5_PSEPK and Q88KV6_PSEPK)

3. R33AD4AE6, EC 2.1.2.1
   (6R)-5,10-methylenetetrahydrofolate + H2O + glycine <-> L-serine + (6S)-5,6,7,8-tetrahydrofolate  (cytoplasm)
   Genes: GLYA1_PSEPK or GLYA2_PSEPK

4. RE55038BE_2, EC 1.4.4.2, 1.8.1.4, 2.1.2.10
   glycine + (6S)-5,6,7,8-tetrahydrofolate + NAD(+) -> NADH + CO2 + NH4(+) + (6R)-5,10-methylenetetrahydrofolate  (cytoplasm)
   Genes: (GCSH1_PSEPK and GCSP1_PSEPK and Q88FB1_PSEPK and Q88P67_PSEPK) or (GCSH2_PSEPK and GCSP2_PSEPK and GCST_PSEPK and Q88FB1_PSEPK)

5. R2A514FF5, EC 6.3.1.2
   NH4(+) + ATP + L-glutamate -> H(+) + L-glutamine + ADP + phosphate  (cytoplasm)
   Genes: Q88CY3_PSEPK

6. RE55038BE_1, EC 1.4.4.2, 1.8.1.4, 2.1.2.10
   NADH + CO2 + NH4(+) + (6R)-5,10-methylenetetrahydrofolate -> glycine + (6S)-5,6,7,8-tetrahydrofolate + NAD(+)  (cytoplasm)
   Genes: GCST_PSEPK or Q88P67_PSEPK

7. R29CE564, EC 1.1.1.299, 1.1.1.37
   H(+) + NADH + oxaloacetate <-> NAD(+) + (S)-malate  (cytoplasm)
   Genes: MDH_PSEPK

8. R5B628301, EC 1.1.1.26, 1.1.1.29, 1.1.1.81
   D-glycerate + NAD(+) <-> H(+) + NADH + 3-hydroxypyruvate  (cytoplasm)
   Genes: Q88PT6_PSEPK

9. R987F2BD6, EC 5.3.1.22
   3-hydroxypyruvate <-> 2-hydroxy-3-oxopropanoate  (cytoplasm)
   Genes: Q88F02_PSEPK

10. REF2EC274, EC 1.1.1.60
   D-glycerate + NAD(+) <-> H(+) + NADH + 2-hydroxy-3-oxopropanoate  (cytoplasm)
   Genes: Q88F01_PSEPK

11. RD4C00AA8, EC 1.2.1.21
   H2O + glycolaldehyde + NAD(+) -> 2 H(+) + NADH + glycolate  (cytoplasm)

12. R72045B55, EC 1.1.3.15
   glycolate + O2 -> H2O2 + glyoxylate  (cytoplasm)
   Genes: Q88GH6_PSEPK and Q88GH7_PSEPK and Q88GH8_PSEPK

13. R59C3623B, EC 2.3.3.9
   H2O + acetyl-CoA + glyoxylate -> H(+) + CoA + (S)-malate  (cytoplasm)
   Genes: MASZ_PSEPK

14. RABC253CB, EC 4.1.1.47
   H(+) + 2 glyoxylate -> CO2 + 2-hydroxy-3-oxopropanoate  (cytoplasm)
   Genes: Q88F03_PSEPK

15. R30F04FA7, EC 3.5.1.68
   N-formyl-L-glutamate + H2O -> formate + L-glutamate  (cytoplasm)
   Genes: Q88D00_PSEPK

16. R43732CB3_1, EC 2.3.1.9
   CoA + acetoacetyl-CoA -> 2 acetyl-CoA  (cytoplasm)
   Genes: FADA_PSEPK or Q88KS4_PSEPK

17. R43732CB3_2, EC 2.3.1.9
   CoA + acetoacetyl-CoA <-> 2 acetyl-CoA  (cytoplasm)
   Genes: Q88L84_PSEPK

18. RFA5C4F15, EC 2.3.3.1, 2.3.3.16, 2.3.3.3
   H2O + acetyl-CoA + oxaloacetate -> H(+) + CoA + citrate  (cytoplasm)
   Genes: Q88FA4_PSEPK

19. RCB2584A5, EC 4.2.1.3
   citrate <-> H2O + cis-aconitate  (cytoplasm)
   Genes: Q88KF1_PSEPK or Q88L24_PSEPK

20. R79C39036, EC 4.2.1.3
   H2O + cis-aconitate <-> isocitrate  (cytoplasm)
   Genes: Q88KF1_PSEPK or Q88L24_PSEPK

21. RC196FD81, EC 4.1.3.1
   isocitrate -> succinate + glyoxylate  (cytoplasm)
   Genes: Q88FI0_PSEPK

22. R4ED37718, EC 2.7.1.31
   D-glycerate + ATP -> H(+) + 3-phospho-D-glycerate + ADP  (cytoplasm)
   Genes: Q88I24_PSEPK

23. RFB293AAE, EC 1.11.1.21, 1.11.1.6
   2 H2O2 -> 2 H2O + O2  (cytoplasm)
   Genes: Q88IW2_PSEPK or Q88QK9_PSEPK or Q88RL4_PSEPK

Genes: Q88LI9_PSEPK, Q88N49_PSEPK, Q88R07_PSEPK, MDH_PSEPK, Q88CY3_PSEPK, Q88D00_PSEPK, GLYA1_PSEPK, GLYA2_PSEPK, FADA_PSEPK, Q88KS4_PSEPK, Q88L84_PSEPK, Q88I24_PSEPK, MASZ_PSEPK, Q88PT6_PSEPK, Q88GH6_PSEPK, Q88GH7_PSEPK, Q88GH8_PSEPK, Q88KF1_PSEPK, Q88L24_PSEPK, Q88F02_PSEPK, Q88F03_PSEPK, Q88FI0_PSEPK, GCST_PSEPK, Q88P67_PSEPK, GCSH1_PSEPK, GCSP1_PSEPK, Q88FB1_PSEPK, GCSH2_PSEPK, GCSP2_PSEPK, Q88F01_PSEPK, FDHE_PSEPK, Q88QK0_PSEPK, Q88QK1_PSEPK, Q88KV3_PSEPK, Q88KV4_PSEPK, Q88KV5_PSEPK, Q88KV6_PSEPK, Q88FA4_PSEPK, Q88IW2_PSEPK, Q88QK9_PSEPK, Q88RL4_PSEPK